One subsystem of output_orthofinder_from_CFT073 (PaulineGHG/aucomana), a genome-scale metabolic model of an organism or community that the file does not name: 29 reactions and 7 genes.

1. Long-chain-fatty-acid--CoA ligase
   laurate + coenzyme A + ATP → lauroyl-CoA + diphosphate + AMP  (cytosol)
   Genes: EC042_1970

2. acetoacetyl-[acyl-carrier protein] reductase
   an acetoacetyl-[acp] + NADPH + H+ → a (3R)-3-hydroxybutanoyl-[acp] + NADP+  (cytosol)
   Genes: EC042_3753

3. (3R)-3-hydroxybutanoyl-[acyl-carrier-protein] hydratase
   a (3R)-3-hydroxybutanoyl-[acp] → H2O + a (2E)-but-2-enoyl-[acp]  (cytosol)
   Genes: EC042_1039

4. crotonyl-[acp] reductase
   a (2E)-but-2-enoyl-[acp] + NADH + H+ → a butanoyl-[acp] + NAD+  (cytosol)
   Genes: EC042_1414

5. 3-oxo-hexanoyl-[acyl-carrier protein] synthase
   a butanoyl-[acp] + a malonyl-[acp] + H+ → a 3-oxohexanoyl-[acp] + CO2 + a soluble [acyl-carrier protein]  (cytosol)
   Genes: (EC042_1161) or (EC042_1165) or (EC042_2564)

6. 3-hydroxyhexanoyl-[acyl-carrier protein] reductase
   a 3-oxohexanoyl-[acp] + NADPH + H+ → a (3R)-3-hydroxyhexanoyl-[acp] + NADP+  (cytosol)
   Genes: EC042_3753

7. 3-hydroxydecanoyl-[acyl-carrier-protein] dehydratase
   a (3R)-3-hydroxyhexanoyl-[acp] → a (2E)-hex-2-enoyl-[acp] + H2O  (cytosol)
   Genes: EC042_1039

8. trans hex-2-enoyl-[acp]-reductase
   a (2E)-hex-2-enoyl-[acp] + NADH + H+ → a hexanoyl-[acp] + NAD+  (cytosol)
   Genes: EC042_1414

9. 3-oxo-octanoyl-[acyl-carrier protein] synthase
   a hexanoyl-[acp] + a malonyl-[acp] + H+ → a 3-oxooctanoyl-[acp] + CO2 + a soluble [acyl-carrier protein]  (cytosol)
   Genes: (EC042_1161) or (EC042_1165) or (EC042_2564)

10. 3-oxo-octanoyl-[acyl-carrier protein] reductase
   a 3-oxooctanoyl-[acp] + H+ + NADPH → NADP+ + a (3R)-3-hydroxyoctanoyl-[acp]  (cytosol)
   Genes: EC042_3753

11. 3-hydroxydecanoyl-[acyl-carrier-protein] dehydratase
   a (3R)-3-hydroxyoctanoyl-[acp] → a (2E)-oct-2-enoyl-[acp] + H2O  (cytosol)
   Genes: EC042_1039

12. trans oct-2-enoyl-[acp] reductase
   a (2E)-oct-2-enoyl-[acp] + NADH + H+ → an octanoyl-[acp] + NAD+  (cytosol)
   Genes: EC042_1414

13. 3-oxo-decanoyl-[acyl-carrier protein] synthase
   an octanoyl-[acp] + a malonyl-[acp] + H+ → a 3-oxodecanoyl-[acp] + CO2 + a soluble [acyl-carrier protein]  (cytosol)
   Genes: (EC042_1161) or (EC042_1165) or (EC042_2564)

14. 3-oxo-decanoyl-[acyl-carrier protein] reductase
   a 3-oxodecanoyl-[acp] + NADPH + H+ → a (3R)-3-hydroxydecanoyl-[acp] + NADP+  (cytosol)
   Genes: EC042_3753

15. 3-hydroxydecanoyl-[acyl-carrier-protein] dehydratase
   a (3R)-3-hydroxydecanoyl-[acp] → a (2E)-dec-2-enoyl-[acp] + H2O  (cytosol)
   Genes: EC042_1039

16. trans-Δ2-decenoyl-[acp]-reductase
   a (2E)-dec-2-enoyl-[acp] + NADH + H+ → a decanoyl-[acyl-carrier protein] + NAD+  (cytosol)
   Genes: EC042_1414

17. 3-oxo-dodecanoyl-[acyl-carrier protein] synthase
   a decanoyl-[acyl-carrier protein] + a malonyl-[acp] + H+ → a 3-oxododecanoyl-[acp] + CO2 + a soluble [acyl-carrier protein]  (cytosol)
   Genes: (EC042_1161) or (EC042_1165) or (EC042_2564)

18. 3-oxo-dodecanoyl-[acyl-carrier protein] reductase
   a 3-oxododecanoyl-[acp] + NADPH + H+ → a (3R)-3-hydroxydodecanoyl-[acp] + NADP+  (cytosol)
   Genes: EC042_3753

19. 3-hydroxydecanoyl-[acyl-carrier-protein] dehydratase
   a (3R)-3-hydroxydodecanoyl-[acp] → a (2E)-dodec-2-enoyl-[acp] + H2O  (cytosol)
   Genes: EC042_1039

20. trans dodec-2-enoyl-[acp] reductase
   a (2E)-dodec-2-enoyl-[acp] + NADH + H+ → a dodecanoyl-[acp] + NAD+  (cytosol)
   Genes: EC042_1414

21. 3-oxoacyl-[acyl-carrier-protein] synthase I
   H+ + a dodecanoyl-[acp] + a malonyl-[acp] → a 3-oxotetradecanoyl-[acp] + CO2 + a soluble [acyl-carrier protein]  (cytosol)
   Genes: (EC042_1161) or (EC042_1165) or (EC042_2564)

22. 3-oxo-meristoyl-[acyl-carrier protein] reductase
   a 3-oxotetradecanoyl-[acp] + NADPH + H+ → a (3R)-3-hydroxytetradecanoyl-[acp] + NADP+  (cytosol)
   Genes: EC042_3753

23. 3-hydroxydecanoyl-[acyl-carrier-protein] dehydratase
   a (3R)-3-hydroxytetradecanoyl-[acp] → a (2E)-tetradec-2-enoyl-[acp] + H2O  (cytosol)
   Genes: EC042_1039

24. trans tetradec-2-enoyl-[acp] reductase
   a (2E)-tetradec-2-enoyl-[acp] + NADH + H+ → a myristoyl-[acp] + NAD+  (cytosol)
   Genes: EC042_1414

25. 3-oxo-palmitoyl-[acyl-carrier protein] synthase
   a myristoyl-[acp] + a malonyl-[acp] + H+ → a 3-oxohexadecanoyl-[acp] + CO2 + a soluble [acyl-carrier protein]  (cytosol)
   Genes: (EC042_1161) or (EC042_1165) or (EC042_2564)

26. 3-oxo-palmitoyl-[acyl-carrier protein] reductase
   NADPH + a 3-oxohexadecanoyl-[acp] + H+ → a (3R)-3-hydroxyhexadecanoyl-[acp] + NADP+  (cytosol)
   Genes: EC042_3753

27. 3-hydroxydecanoyl-[acyl-carrier-protein] dehydratase
   a (3R)-3-hydroxyhexadecanoyl-[acp] → H2O + a (2E)-hexadec-2-enoyl-[acp]  (cytosol)
   Genes: EC042_1039

28. trans hexadecenoyl-[acp] reductase
   a (2E)-hexadec-2-enoyl-[acp] + NADH + H+ → a palmitoyl-[acp] + NAD+  (cytosol)
   Genes: EC042_1414

29. Long-chain-fatty-acid--CoA ligase
   palmitate + coenzyme A + ATP → diphosphate + AMP + palmitoyl-CoA  (cytosol)
   Genes: EC042_1970

Subsystem: palmitate biosynthesis II (type II fatty acid synthase)